Methane metabolism in an organism or community that the file does not name
Subsystem of unknown_taxon_SEED_model (freiburgermsu/CommScores), a genome-scale metabolic model of an organism or community that the file does not name. It holds 6 reactions and 12 genes.
The model file names no subsystems; reactions are grouped by the subsystem or pathway that their identifiers have in BiGG, VMH, KEGG or MetaCyc, so a group may be only a fragment of its pathway.

1. D-Fructose-1,6-bisphosphate 1-phosphohydrolase (rxn00549_c0), EC 3.1.3.11
   H2O + D-fructose-1,6-bisphosphate → Phosphate + D-fructose-6-phosphate  (cytosol)
   Genes: PP_S15_assembly.RAST.CDS.1195 or PP_S15_assembly.RAST.CDS.1195_mRNA

2. D fructose 1 6 bisphosphate D glyceraldehyde 3 phosphate lyase glycerone phosphate forming (rxn00786_c0), EC 4.1.2.13
   D-fructose-1,6-bisphosphate ⇌ Glycerone-phosphate + Glyceraldehyde3-phosphate  (cytosol)
   Genes: PP_S15_assembly.RAST.CDS.3824 or PP_S15_assembly.RAST.CDS.3824_mRNA

3. sulfopyruvate carboxy-lyase (rxn04026_c0), EC 4.1.1.79
   H+ + 3-Sulfopyruvate → CO2 + Sulfoacetaldehyde  (cytosol)
   Genes: (PP_S15_assembly.RAST.CDS.2789 or PP_S15_assembly.RAST.CDS.2789_mRNA) and (PP_S15_assembly.RAST.CDS.2790 or PP_S15_assembly.RAST.CDS.2790_mRNA)

4. S-(hydroxymethyl)glutathione dehydrogenase (rxn04792_c0), EC 1.-.-.-, 1.1.1.284
   NAD + S-(Hydroxymethyl)glutathione ⇌ NADH + H+ + S-Formylglutathione  (cytosol)
   Genes: PP_S15_assembly.RAST.CDS.2079 or PP_S15_assembly.RAST.CDS.2079_mRNA

5. S-Formylglutathione hydrolase (rxn00377_c0), EC 3.1.2.12
   H2O + S-Formylglutathione ⇌ GSH + Formate + H+  (cytosol)
   Genes: PP_S15_assembly.RAST.CDS.2080 or PP_S15_assembly.RAST.CDS.2080_mRNA

6. S-(hydroxymethyl)glutathione synthase (rxn04791_c0), EC 4.4.1.22
   GSH + Formaldehyde ⇌ S-(Hydroxymethyl)glutathione  (cytosol)
   Genes: unknown gene

Genes: PP_S15_assembly.RAST.CDS.2079, PP_S15_assembly.RAST.CDS.2079_mRNA, PP_S15_assembly.RAST.CDS.1195, PP_S15_assembly.RAST.CDS.1195_mRNA, PP_S15_assembly.RAST.CDS.3824, PP_S15_assembly.RAST.CDS.3824_mRNA, PP_S15_assembly.RAST.CDS.2789, PP_S15_assembly.RAST.CDS.2789_mRNA, PP_S15_assembly.RAST.CDS.2790, PP_S15_assembly.RAST.CDS.2790_mRNA, PP_S15_assembly.RAST.CDS.2080, PP_S15_assembly.RAST.CDS.2080_mRNA